One subsystem of GCA_900637515.1 (dienerlab/2026_strain_course), a genome-scale metabolic model of an organism or community that the file does not name: 3 reactions and 1 gene.

- 2 H+ + NADH + beta-Alanine <=> H2O + NAD + 3-Aminopropanal in the cytosol. 3-aminopropanal:NAD+ oxidoreductase (EC 1.2.1.3), encoded by LR134375_1_1434.
- H2O + NAD + 4-Aminobutanal => 2 H+ + NADH + GABA in the cytosol. 4-aminobutanal:NAD+ 1-oxidoreductase (EC 1.2.1.3), encoded by LR134375_1_1434.
- 2 H2O + NAD + 1-Pyrroline => 2 H+ + NADH + GABA in the cytosol. 1-pyrroline dehydrogenase (EC 1.2.1.19), encoded by LR134375_1_1434.

Subsystem: putrescine degradation IV